Folate biosynthesis in Limosilactobacillus reuteri
Subsystem of Lactobacillus reuteri strain CECT8605 (Tjmoutinho/Lactobacillus), a genome-scale metabolic model of Limosilactobacillus reuteri. It holds 10 reactions and 6 genes.
The model file names no subsystems; reactions are grouped by the subsystem or pathway that their identifiers have in BiGG, VMH, KEGG or MetaCyc, so a group may be only a fragment of its pathway.

1. 2-amino-4-hydroxy-6-(D-erythro-1,2,3-trihydroxypropyl)-7,8-dihydropteridine glycolaldehyde-lyase (rxn02504_c), EC 4.1.2.25
   Dihydroneopterin <=> Glycolaldehyde + 6-hydroxymethyl dihydropterin  (cytosol)
   Genes: 1598_._288_._peg_._1375

2. ATP:2-amino-4-hydroxy-6-hydroxymethyl-7,8-dihydropteridine 6'-pyrophosphotransferase (rxn02503_c), EC 2.7.6.3
   ATP + 6-hydroxymethyl dihydropterin <=> AMP + H+ + 2-Amino-4-hydroxy-6-hydroxymethyl-7-8-dihydropteridinediphosphate  (cytosol)
   Genes: 1598_._288_._peg_._1374

3. 2-amino-4-hydroxy-6-hydroxymethyl-7,8-dihydropteridine-diphosphate:4-aminobenzoate 2-amino-4-hydroxydihydropteridine-6-methenyltransferase (rxn02201_c), EC 2.5.1.15
   ABEE + 2-Amino-4-hydroxy-6-hydroxymethyl-7-8-dihydropteridinediphosphate => PPi + H+ + Dihydropteroate  (cytosol)
   Genes: 1598_._288_._peg_._1370

4. 2-amino-4-hydroxy-6-hydroxymethyl-7,8-dihydropteridine:4-aminobenzoate 2-amino-4-hydroxydihydropteridine-6-methenyltransferase (rxn02200_c), EC 2.5.1.15
   ABEE + 6-hydroxymethyl dihydropterin <=> H2O + Dihydropteroate  (cytosol)
   Genes: 1598_._288_._peg_._1370

5. 7,8-dihydropteroate:L-glutamate ligase (ADP-forming) (rxn01603_c), EC 6.3.2.12, 6.3.2.17
   ATP + L-Glutamate + Dihydropteroate => ADP + Phosphate + H+ + Dihydrofolate  (cytosol)
   Genes: (1598_._288_._peg_._1372 or 1598_._288_._peg_._630) and (1598_._288_._peg_._1372 or 1598_._288_._peg_._630)

6. GTP 8,9-hydrolase (rxn00302_c), EC 3.5.4.16
   H2O + GTP => Formamidopyrimidine nucleoside triphosphate  (cytosol)
   Genes: 1598_._288_._peg_._1373

7. formamidopyrimidine nucleoside triphosphate amidohydrolase (rxn03419_c), EC 3.5.4.16
   H2O + Formamidopyrimidine nucleoside triphosphate <=> Formate + H+ + 2,5-Diaminopyrimidine nucleoside triphosphate  (cytosol)
   Genes: 1598_._288_._peg_._1373

8. 2,5-Diaminopyrimidine nucleoside triphosphate mutase (rxn03421_c), EC 3.5.4.16
   2,5-Diaminopyrimidine nucleoside triphosphate <=> 2,5-Diamino-6-(5'-triphosphoryl-3',4'-trihydroxy-2'-oxopentyl)- amino-4-oxopyrimidine  (cytosol)
   Genes: 1598_._288_._peg_._1373

9. 2-Amino-4-hydroxy-6-(erythro-1,2,3-trihydroxypropyl) dihydropteridine triphosphate hydrolase (rxn03174_c), EC 3.5.4.16
   2,5-Diamino-6-(5'-triphosphoryl-3',4'-trihydroxy-2'-oxopentyl)- amino-4-oxopyrimidine => H2O + 7,8-Dihydroneopterin 3'-triphosphate  (cytosol)
   Genes: 1598_._288_._peg_._1373

10. Tetrahydrofolate:L-glutamate gamma-ligase (ADP-forming) (rxn00689_c), EC 6.3.2.17
   ATP + L-Glutamate + Tetrahydrofolate => ADP + Phosphate + H+ + THF-L-glutamate  (cytosol)
   Genes: (1598_._288_._peg_._1372 or 1598_._288_._peg_._630) and (1598_._288_._peg_._1372 or 1598_._288_._peg_._630)